Taurine and hypotaurine metabolism in Escherichia coli B185
Subsystem of AGORA2 Escherichia coli B185, a genome-scale metabolic model of Escherichia coli B185, version 2.01. It holds 3 reactions and 7 genes.

reaction | equation | compartment | EC | gene rule | PMID
3-Sulfoalanine Carboxy-Lyase | L-cysteate(1-) + proton => Carbon dioxide + Taurine | cytosol | 4.1.1.15, 4.1.1.29 | WP_032213279.1 or WP_000978649.1 | -
L-arginine:taurine amidinotransferase | L-arginine + Taurine <=> Ornithine + Taurocyamine | cytosol | - | ECDG_RS11630 or ECDG_RS19550 or ECDG_RS01110 or ECDG_RS03225 | -
Hypotaurine:NAD+ Oxidoreductase | Water + Hypotaurine + Nicotinamide adenine dinucleotide <=> proton + Nicotinamide adenine dinucleotide - reduced + Taurine | cytosol | - | WP_000160805.1 | -